AGORA2 Acinetobacter calcoaceticus DSM 30006 CIP 81 8: Purine catabolism
Organism: Acinetobacter calcoaceticus DSM 30006 CIP 81 8
13 reactions and 13 genes.

- 5-amino-1-(5-phospho-D-ribosyl)imidazole-4-carboxylate + H+ → 5-amino-1-(5-phospho-D-ribosyl)imidazole + CO2 in the cytosol. 5aizc decarboxylase (EC 4.1.1.21), encoded by (F936_RS04825 and F936_RS04820) or F936_RS04820 or F936_RS04825.
- Adenosine + H2O + H+ → Inosine + Ammonium in the cytosol. Adenosine Deaminase (EC 3.5.4.4), encoded by F936_RS13640 or F936_RS15960.
- Inosine + phosphate ⇌ Hypoxanthine + alpha-D-Ribose 1-phosphate in the cytosol. Purine-Nucleoside Phosphorylase (Inosine) (EC 2.4.2.1, 2.4.2.15), encoded by F936_RS02135.
- Deoxyinosine + phosphate ⇌ 2-Deoxy-D-ribose 1-phosphate + Hypoxanthine in the cytosol. Purine-Nucleoside Phosphorylase (Deoxyinosine) (EC 2.4.2.1, 2.4.2.4), encoded by F936_RS02135.
- 2-deoxyadenosine + phosphate ⇌ 2-Deoxy-D-ribose 1-phosphate + Adenine in the cytosol. Purine-Nucleoside Phosphorylase (Deoxyadenosine) (EC 2.4.2.1), encoded by F936_RS02135.
- Deoxyguanosine + phosphate ⇌ 2-Deoxy-D-ribose 1-phosphate + Guanine in the cytosol. Purine-Nucleoside Phosphorylase (Deoxyguanosine) (EC 2.4.2.1, 2.4.2.4), encoded by F936_RS02135.
- Guanine + H2O + H+ → Ammonium + Xanthine in the cytosol. Guanine Deaminase (EC 3.5.4.3), encoded by F936_RS04870.
- 5-Phospho-alpha-D-ribose 1-diphosphate + Xanthine → Diphosphate + Xanthosine 5-phosphate in the cytosol. xanthine phosphoribosyltransferase (EC 2.4.2.22, 2.4.2.8), encoded by F936_RS04875 or F936_RS00080.
- H2O + NAD+ + Xanthine → H+ + NADH + Urate in the cytosol. Xanthine:NAD+ Oxidoreductase (EC 1.17.1.4), encoded by F936_RS06335 and F936_RS06330 and F936_RS06330.
- Guanosine + phosphate ⇌ Guanine + alpha-D-Ribose 1-phosphate in the cytosol. Purine-Nucleoside Phosphorylase (Guanosine) (EC 2.4.2.1, 2.4.2.15), encoded by F936_RS02135.
- allantoate + H2O ⇌ (-)-Ureidoglycolate + Urea in the cytosol. Allantoate amidinohydrolase (EC 3.5.3.4), encoded by F936_RS01815.
- Allantoin ⇌ (R)-Allantoin in the cytosol. (S)(+)-Allantoin racemase, encoded by F936_RS11850.
- H2O + IMP → Inosine + phosphate in the cytosol. 5-Nucleotidase (IMP) (EC 3.1.3.5, 3.1.3.99), encoded by F936_RS09965.

Genes: F936_RS04825, F936_RS04820, F936_RS13640, F936_RS15960, F936_RS01815, F936_RS11850, F936_RS04870, F936_RS09965, F936_RS02135, F936_RS04875, F936_RS00080, F936_RS06335, F936_RS06330